Drug metabolism in Escherichia coli 99 0670 (part 1 of 2)
Subsystem of AGORA2 Escherichia coli 99 0670, a genome-scale metabolic model of Escherichia coli 99 0670, version 2.01. It holds 184 reactions and 5 genes.

1. 1-hydroxy S-ibuprofen beta-glucuronidase
   1-hydroxy S-ibuprofen-glucuronide + Water => 1-hydroxy S-ibuprofen + D-glucuronate + proton  (cytosol)
   Genes: 1005423.3.2420_56.peg or 1005423.3.2421_56.peg

2. 1-OH-midazolam-glucuronide beta-glucuronidase
   1-OH-midazolam-glucuronide + Water => 1-OH-midazolam + D-glucuronate  (cytosol)
   Genes: 1005423.3.2420_56.peg or 1005423.3.2421_56.peg

3. 2-hydroxy-atorvastatin-acyl-glucuronide beta-glucuronidase
   2-hydroxy-atorvastatin-acyl-glucuronide + Water => 2-hydroxy-atorvastatin-acid / ortho-hydroxy-atorvastatin acid + D-glucuronate + proton  (cytosol)
   Genes: 1005423.3.2420_56.peg or 1005423.3.2421_56.peg

4. 2-hydroxy-atorvastatin-lactone-glucuronide beta-glucuronidase
   2-hydroxy-atorvastatin-lactone-glucuronide + Water => 2-hydroxy-atorvastatin-lactone / ortho-hydroxy-atorvastatin lactone + D-glucuronate  (cytosol)
   Genes: 1005423.3.2420_56.peg or 1005423.3.2421_56.peg

5. 2-hydroxy-S-ibuprofen beta-glucuronidase
   2-hydroxy S-ibuprofen-glucuronide + Water => 2-hydroxy-S-ibuprofen + D-glucuronate + proton  (cytosol)
   Genes: 1005423.3.2420_56.peg or 1005423.3.2421_56.peg

6. 2-Hydroxy Carbamazepine Glucuronide beta-glucuronidase
   2-Hydroxy Carbamazepine Glucuronide + Water => 2-Hydroxycarbamazepine + D-glucuronate  (cytosol)
   Genes: 1005423.3.2420_56.peg or 1005423.3.2421_56.peg

7. 2-Hydroxymetronidazole Glucuronide beta-glucuronidase
   2-Hydroxymetronidazole Glucuronide + Water => 2-Hydroxymetronidazole + D-glucuronate  (cytosol)
   Genes: 1005423.3.2420_56.peg or 1005423.3.2421_56.peg

8. 3-hydroxy S-ibuprofen beta-glucuronidase
   3-hydroxy S-ibuprofen-glucuronide + Water => 3-hydroxy S-ibuprofen + D-glucuronate + proton  (cytosol)
   Genes: 1005423.3.2420_56.peg or 1005423.3.2421_56.peg

9. 3-Hydroxy Carbamazepine Glucuronide beta-glucuronidase
   3-Hydroxy Carbamazepine Glucuronide + Water => 3-Hydroxycarbamazepine + D-glucuronate  (cytosol)
   Genes: 1005423.3.2420_56.peg or 1005423.3.2421_56.peg

10. 3-Hydroxydesloratadine Glucuronide beta-glucuronidase
   3-Hydroxydesloratadine Glucuronide + Water => 3-Hydroxydesloratadine + D-glucuronate  (cytosol)
   Genes: 1005423.3.2420_56.peg or 1005423.3.2421_56.peg

11. 3-Hydroxy N-Desethylamiodarone Glucuronide (3-Hydroxy_MDEA_Glc) (M15) beta-glucuronidase
   3-Hydroxy N-Desethylamiodarone Glucuronide (3-Hydroxy_MDEA_Glc) (M15) + Water => 3-Hydroxy N-Desethylamiodarone (3-Hydroxy_MDEA) (M8) + D-glucuronate  (cytosol)
   Genes: 1005423.3.2420_56.peg or 1005423.3.2421_56.peg

12. 3-Hydroxymorphinan O-Glucuronide beta-glucuronidase
   3-Hydroxymorphinan O-Glucuronide + Water => 3-Hydroxymorphinan + D-glucuronate  (cytosol)
   Genes: 1005423.3.2420_56.peg or 1005423.3.2421_56.peg

13. 4-Dehydroxytempol 1-O-Glucuronide beta-glucuronidase
   4-Dehydroxytempol 1-O-Glucuronide + Water => 4-Dehydroxytempol + D-glucuronate + proton  (cytosol)
   Genes: 1005423.3.2420_56.peg or 1005423.3.2421_56.peg

14. 4-OH-midazolam-glucuronide beta-glucuronidase
   4-OH-midazolam-glucuronide + Water => 4-OH-midazolam + D-glucuronate  (cytosol)
   Genes: 1005423.3.2420_56.peg or 1005423.3.2421_56.peg

15. 4-Hydroxydiclofenac Glucuronide beta-glucuronidase
   4-Hydroxydiclofenac Glucuronide + Water => 4-Hydroxydiclofenac + D-glucuronate + proton  (cytosol)
   Genes: 1005423.3.2420_56.peg or 1005423.3.2421_56.peg

16. 4-Hydroxybenzyl Ketoprofen Glucuronide beta-glucuronidase
   4-Hydroxybenzyl Ketoprofen Glucuronide + Water => 4-Hydroxybenzyl Ketoprofen + D-glucuronate + proton  (cytosol)
   Genes: 1005423.3.2420_56.peg or 1005423.3.2421_56.peg

17. 4-Hydroxy Levamisole Glucuronide beta-glucuronidase
   4-Hydroxy Levamisole Glucuronide + Water => 4-Hydroxy Levamisole (M1) + D-glucuronate  (cytosol)
   Genes: 1005423.3.2420_56.peg or 1005423.3.2421_56.peg

18. 4-Hydroxymethamphetamine Glucuronide beta-glucuronidase
   4-Hydroxymethamphetamine Glucuronide + Water => 4-Hydroxymethamphetamine + D-glucuronate + proton  (cytosol)
   Genes: 1005423.3.2420_56.peg or 1005423.3.2421_56.peg

19. 4-Hydroxypropranolol Glucuronide beta-glucuronidase
   4-Hydroxypropranolol Glucuronide + Water => 4-Hydroxypropanolol + D-glucuronate  (cytosol)
   Genes: 1005423.3.2420_56.peg or 1005423.3.2421_56.peg

20. 4-Hydroxy Triazolam Glucuronide beta-glucuronidase
   4-Hydroxy Triazolam Glucuronide + Water => 4-Hydroxytriazolam + D-glucuronate  (cytosol)
   Genes: 1005423.3.2420_56.peg or 1005423.3.2421_56.peg

21. 4-Hydroxyvoriconazole Glucuronide beta-glucuronidase
   4-Hydroxyvoriconazole Glucuronide + Water => 4-Hydroxyvoriconazole + D-glucuronate + proton  (cytosol)
   Genes: 1005423.3.2420_56.peg or 1005423.3.2421_56.peg

22. 5-hydroxy-fluvastatin-glucuronide beta-glucuronidase
   5-hydroxy-fluvastatin-glucuronide + Water => 5-hydroxy-fluvastatin + D-glucuronate  (cytosol)
   Genes: 1005423.3.2420_56.peg or 1005423.3.2421_56.peg

23. 5-Hydroxy-Sulfapyridine-O-Glucuronide beta-glucuronidase
   5-Hydroxy-Sulfapyridine-O-Glucuronide + Water => 5-Hydroxy-Sulfapyridine + D-glucuronate + proton  (cytosol)
   Genes: 1005423.3.2420_56.peg or 1005423.3.2421_56.peg

24. 6-beta-OH-gliclazide-glucuronide beta-glucuronidase
   6-beta-OH-gliclazide-glucuronide + Water => 6-beta-OH-gliclazide + D-glucuronate  (cytosol)
   Genes: 1005423.3.2420_56.peg or 1005423.3.2421_56.peg

25. 6-hydroxy-fluvastatin-glucuronide beta-glucuronidase
   6-hydroxy-fluvastatin-glucuronide + Water => 6-hydroxy-fluvastatin + D-glucuronate  (cytosol)
   Genes: 1005423.3.2420_56.peg or 1005423.3.2421_56.peg

26. 7-beta-OH-gliclazide beta-glucuronidase
   7-beta-OH-gliclazide-glucuronide + Water => 7-beta-OH-gliclazide + D-glucuronate  (cytosol)
   Genes: 1005423.3.2420_56.peg or 1005423.3.2421_56.peg

27. 7-hydroxy-Efavirenz Glucuronide beta-glucuronidase
   7-hydroxy-Efavirenz Glucuronide + Water => 7-hydroxy-Efavirenz + D-glucuronate + proton  (cytosol)
   Genes: 1005423.3.2420_56.peg or 1005423.3.2421_56.peg

28. 8 14-Dihydroxyefavirenz Glucuronide beta-glucuronidase
   8,14-Dihydroxyefavirenz Glucuronide + Water => 8,14-Dihydroxyefavirenz + D-glucuronate + proton  (cytosol)
   Genes: 1005423.3.2420_56.peg or 1005423.3.2421_56.peg

29. 8-hydroxy-Efavirenz Glucuronide beta-glucuronidase
   8-hydroxy-Efavirenz Glucuronide + Water => 8-hydroxy-Efavirenz + D-glucuronate + proton  (cytosol)
   Genes: 1005423.3.2420_56.peg or 1005423.3.2421_56.peg

30. 5-aminosalicylic acid acetylation
   5-Aminosalicylic Acid (Mesalamine) + Acetyl-CoA => N-Acetyl-5-Aminosalicylic Acid + Coenzyme A  (cytosol)
   Genes: 1005423.3.81_48.peg or 1005423.3.82_48.peg

31. Acetaminophen glucuronide beta-glucuronidase
   Acetaminophen glucuronide + Water => acetaminophen/ paracetamol + D-glucuronate  (cytosol)
   Genes: 1005423.3.2420_56.peg or 1005423.3.2421_56.peg

32. Acetaminophen Glucuronide beta-glucuronidase
   Acetaminophen Glucuronide + Water => acetaminophen/ paracetamol + D-glucuronate  (cytosol)
   Genes: 1005423.3.2420_56.peg or 1005423.3.2421_56.peg

33. Acetyl 4-Aminobenzoylglycine Glucuronide beta-glucuronidase
   Acetyl 4-Aminobenzoylglycine Glucuronide + Water => Acetyl 4-Aminobenzoylglycine + D-glucuronate  (cytosol)
   Genes: 1005423.3.2420_56.peg or 1005423.3.2421_56.peg

34. Glycerone Phosphate Phosphohydrolase (Fostamatinib), periplasmatic
   O2 [periplasm] + R788 (Fostamatinib) [periplasm] => Carbon dioxide [periplasm] + proton [cytosol] + hydrogenphosphate [cytosol] + R406 [periplasm]

35. 4-Hydroxyalprazolam Glucuronide beta-glucuronidase
   4-Hydroxyalprazolam Glucuronide + Water => 4-Hydroxyalprazolam + D-glucuronate  (cytosol)
   Genes: 1005423.3.2420_56.peg or 1005423.3.2421_56.peg

36. Alpha-Hydroxyalprazolam Glucuronide beta-glucuronidase
   Alpha-Hydroxyalprazolam Glucuronide + Water => Alpha-Hydroxyalprazolam + D-glucuronate  (cytosol)
   Genes: 1005423.3.2420_56.peg or 1005423.3.2421_56.peg

37. Desmethylalfentanil Glucuronide (AM14 Glucuronide) beta-glucuronidase
   Desmethylalfentanil Glucuronide (AM14 Glucuronide) + Water => Desmethylalfentanil (AM14) + D-glucuronate + proton  (cytosol)
   Genes: 1005423.3.2420_56.peg or 1005423.3.2421_56.peg

38. AM1c-glucuronide (cyclosporine) beta-glucuronidase
   AM1c-glucuronide (cyclosporine) + Water => AM1c (cyclosporine) + D-glucuronate  (cytosol)
   Genes: 1005423.3.2420_56.peg or 1005423.3.2421_56.peg

39. N-(4-Hydroxyphenyl)Propanamide Glucuronide (AM5 Glucuronide) beta-glucuronidase
   N-(4-Hydroxyphenyl)Propanamide Glucuronide (AM5 Glucuronide) + Water => N-(4-Hydroxyphenyl)Propanamide (AM5) + D-glucuronate + proton  (cytosol)
   Genes: 1005423.3.2420_56.peg or 1005423.3.2421_56.peg

40. Desmethylnoralfentanil Glucuronide (AM6 Glucuronide) beta-glucuronidase
   Desmethylnoralfentanil Glucuronide (AM6 Glucuronide) + Water => Desmethylnoralfentanil (AM6) + D-glucuronate + proton  (cytosol)
   Genes: 1005423.3.2420_56.peg or 1005423.3.2421_56.peg

41. Carboxylamiodarone Glucuronide (M19) beta-glucuronidase
   Carboxylamiodarone Glucuronide (M19) + Water => Carboxylamiodarone (M12) + D-glucuronate + proton  (cytosol)
   Genes: 1005423.3.2420_56.peg or 1005423.3.2421_56.peg

42. Amiodarone Glucuronide (M16) beta-glucuronidase
   Amiodarone Glucuronide (M16) + Water => Amiodarone + D-glucuronate + proton  (cytosol)
   Genes: 1005423.3.2420_56.peg or 1005423.3.2421_56.peg

43. Amantadine M6 Glucuronide beta-glucuronidase
   Amantadine M6 Glucuronide + Water => Oxidation Product Of M3 M6 + D-glucuronate  (cytosol)
   Genes: 1005423.3.2420_56.peg or 1005423.3.2421_56.peg

44. 4-Aminobenzoylglycine Glucuronide beta-glucuronidase
   4-Aminobenzoylglycine Glucuronide + Water => 4-Aminobenzoylglycine + D-glucuronate  (cytosol)
   Genes: 1005423.3.2420_56.peg or 1005423.3.2421_56.peg

45. atorvastatin-acyl-glucuronide / G2 beta-glucuronidase
   atorvastatin-acyl-glucuronide / G2 => atorvastatin-lactone + D-glucuronate  (cytosol)
   Genes: 1005423.3.2420_56.peg or 1005423.3.2421_56.peg

46. atorvastatin-ether-glucuronide -G1 beta-glucuronidase
   atorvastatin-ether-glucuronide -G1 + 2 Water => atorvastatin-acid + 2 D-glucuronate  (cytosol)
   Genes: 1005423.3.2420_56.peg or 1005423.3.2421_56.peg

47. atorvastatin-lactone-ether-glucuronide / G3 beta-glucuronidase
   atorvastatin-lactone-ether-glucuronide / G3 + Water => atorvastatin-lactone + D-glucuronate  (cytosol)
   Genes: 1005423.3.2420_56.peg or 1005423.3.2421_56.peg

48. Bis-(P-Hydroxy-Phenyl)-Pyridyl-2-Methane Glucuronide beta-glucuronidase
   Bis-(P-Hydroxy-Phenyl)-Pyridyl-2-Methane Glucuronide + Water => (Bis-(P-Hydroxyphenyl)-Pyridyl-2-Methane + D-glucuronate + proton  (cytosol)
   Genes: 1005423.3.2420_56.peg or 1005423.3.2421_56.peg

49. BILR M10 beta-glucuronidase
   BILR M10 + Water => BILR 355 + D-glucuronate + proton  (cytosol)
   Genes: 1005423.3.2420_56.peg or 1005423.3.2421_56.peg

50. BILR M12 beta-glucuronidase
   BILR M12 + Water => BILR M7 + D-glucuronate + proton  (cytosol)
   Genes: 1005423.3.2420_56.peg or 1005423.3.2421_56.peg

51. BILR M15 beta-glucuronidase
   BILR M15 + Water => BILR M14 + D-glucuronate + proton  (cytosol)
   Genes: 1005423.3.2420_56.peg or 1005423.3.2421_56.peg

52. BILR M16 beta-glucuronidase
   BILR M16 + Water => BILR 355 + D-glucuronate + proton  (cytosol)
   Genes: 1005423.3.2420_56.peg or 1005423.3.2421_56.peg

53. Bosentan Glucuronide beta-glucuronidase
   Bosentan Glucuronide + Water => Bosentan + D-glucuronate + proton  (cytosol)
   Genes: 1005423.3.2420_56.peg or 1005423.3.2421_56.peg

54. Benzoic Acid Glucuronide beta-glucuronidase
   Benzoic Acid Glucuronide + Water => benzoate + D-glucuronate + proton  (cytosol)
   Genes: 1005423.3.2420_56.peg or 1005423.3.2421_56.peg

55. Chloramphenicol Microbiota nitroreduction, periplasmatic
   Chloramphenicol [periplasm] + proton [cytosol] + Nicotinamide adenine dinucleotide phosphate - reduced [cytosol] <=> Water [cytosol] + Nicotinamide adenine dinucleotide phosphate [cytosol] + Nitrosochloramphenicol [periplasm]

56. S-carboxy ibuprofen beta-glucuronidase
   S-carboxy ibuprofen glucuronide + Water => S-carboxy ibuprofen + D-glucuronate + proton  (cytosol)
   Genes: 1005423.3.2420_56.peg or 1005423.3.2421_56.peg

57. Carbamazepine Glucuronide beta-glucuronidase
   Carbamazepine Glucuronide + Water => Carbamazepine + D-glucuronate  (cytosol)
   Genes: 1005423.3.2420_56.peg or 1005423.3.2421_56.peg

58. Cytochrome Cbb3 oxidase (Ubiquinol), periplasmatic
   4 proton [cytosol] + 0.5 O2 [cytosol] + Ubiquinol-8 [cytosol] => Water [cytosol] + 4 proton [periplasm] + Ubiquinone-8 [cytosol]

59. CD6168 Glucuronide beta-glucuronidase
   CD6168 Glucuronide + Water => CD6168 + D-glucuronate + 2 proton  (cytosol)
   Genes: 1005423.3.2420_56.peg or 1005423.3.2421_56.peg

60. Chloramphenicol 3-Glucuronide beta-glucuronidase
   Chloramphenicol 3-Glucuronide + Water => Chloramphenicol + D-glucuronate  (cytosol)
   Genes: 1005423.3.2420_56.peg or 1005423.3.2421_56.peg

61. Carboxycelecoxib Glucuronide beta-glucuronidase
   Carboxycelecoxib Glucuronide + Water => Carboxycelecoxib + D-glucuronate + proton  (cytosol)
   Genes: 1005423.3.2420_56.peg or 1005423.3.2421_56.peg

62. Celecoxib Glucuronide beta-glucuronidase
   Celecoxib Glucuronide + Water => Celecoxib + D-glucuronate  (cytosol)
   Genes: 1005423.3.2420_56.peg or 1005423.3.2421_56.peg

63. Clopidogrel Acyl-Beta-D-Glucuronide beta-glucuronidase
   Clopidogrel Acyl-Beta-D-Glucuronide + Water => Clopidogrel Carboxylic Acid + D-glucuronate  (cytosol)
   Genes: 1005423.3.2420_56.peg or 1005423.3.2421_56.peg

64. cerivastatin-M1-glucuronide beta-glucuronidase
   cerivastatin-M1-glucuronide + Water => cerivastatin-M1 + D-glucuronate  (cytosol)
   Genes: 1005423.3.2420_56.peg or 1005423.3.2421_56.peg

65. cerivastatin-M23-glucuronide beta-glucuronidase
   cerivastatin-M23-glucuronide + Water => cerivastatin-M23 + D-glucuronate  (cytosol)
   Genes: 1005423.3.2420_56.peg or 1005423.3.2421_56.peg

66. Clonazepam Microbiota nitroreduction, periplasmatic
   Clonazepam [periplasm] + 3 proton [cytosol] + 3 Nicotinamide adenine dinucleotide phosphate - reduced [cytosol] <=> 7-Aminoclonazepam [periplasm] + 2 Water [cytosol] + 3 Nicotinamide adenine dinucleotide phosphate [cytosol]

67. Deaminated Amiodarone Glucuronide (M14) beta-glucuronidase
   Deaminated Amiodarone Glucuronide (M14) + Water => Deaminated Amiodarone (M5) + D-glucuronate  (cytosol)
   Genes: 1005423.3.2420_56.peg or 1005423.3.2421_56.peg

68. Diclofenac Acyl Glucuronide beta-glucuronidase
   Diclofenac Acyl Glucuronide + Water => Diclofenac + D-glucuronate + proton  (cytosol)
   Genes: 1005423.3.2420_56.peg or 1005423.3.2421_56.peg

69. Di-N-Desethylamiodarone Glucuronide Conjugate (DDEA_Glc) beta-glucuronidase
   Di-N-Desethylamiodarone Glucuronide Conjugate (DDEA_Glc) + Water => Di-N-Desethylamiodarone (DDEA) + D-glucuronate  (cytosol)
   Genes: 1005423.3.2420_56.peg or 1005423.3.2421_56.peg

70. Desmethylastemozole Glucuronide beta-glucuronidase
   Desmethylastemozole Glucuronide + Water => Desmethylastemizole + D-glucuronate  (cytosol)
   Genes: 1005423.3.2420_56.peg or 1005423.3.2421_56.peg

71. Digoxin 16-Glucuronide beta-glucuronidase
   Digoxin 16-Glucuronide + Water => Digoxin + D-glucuronate + proton  (cytosol)
   Genes: 1005423.3.2420_56.peg or 1005423.3.2421_56.peg

72. Deleobuvir Glucuronide beta-glucuronidase
   Deleobuvir Glucuronide + Water => Deleobuvir + D-glucuronate + 2 proton  (cytosol)
   Genes: 1005423.3.2420_56.peg or 1005423.3.2421_56.peg

73. Donepezil Metabolite M11 beta-glucuronidase
   Donepezil Metabolite M11 + Water => 6-O-Desmethyldonepezil + D-glucuronate  (cytosol)
   Genes: 1005423.3.2420_56.peg or 1005423.3.2421_56.peg

74. Donepezil Metabolite M12 beta-glucuronidase
   Donepezil Metabolite M12 + Water => 5-O-Desmethyl Donepezil + D-glucuronate  (cytosol)
   Genes: 1005423.3.2420_56.peg or 1005423.3.2421_56.peg

75. Donepezil Metabolite M13 beta-glucuronidase
   Donepezil Metabolite M13 + Water => Donepezil Metabolite M9 + D-glucuronate  (cytosol)
   Genes: 1005423.3.2420_56.peg or 1005423.3.2421_56.peg

76. Donepezil Metabolite M14 beta-glucuronidase
   Donepezil Metabolite M14 + Water => Donepezil Metabolite M9 + D-glucuronate  (cytosol)
   Genes: 1005423.3.2420_56.peg or 1005423.3.2421_56.peg

77. Etravarine Dihydroxylated Glucuronide beta-glucuronidase
   Etravarine Dihydroxylated Glucuronide + Water => Etravarine Dihydroxylated (M4, M5, M6) + D-glucuronate + proton  (cytosol)
   Genes: 1005423.3.2420_56.peg or 1005423.3.2421_56.peg

78. Dihydroxyvoriconazole Glucuronide beta-glucuronidase
   Dihydroxyvoriconazole Glucuronide + Water => Dihydroxyvoriconazole + D-glucuronate + proton  (cytosol)
   Genes: 1005423.3.2420_56.peg or 1005423.3.2421_56.peg

79. Dextrorphan O-Glucuronide beta-glucuronidase
   Dextrorphan O-Glucuronide + Water => Dextrorphan + D-glucuronate + proton  (cytosol)
   Genes: 1005423.3.2420_56.peg or 1005423.3.2421_56.peg

80. Efavirenz Glucuronide beta-glucuronidase
   Efavirenz Glucuronide + Water => Efavirenz + D-glucuronate + proton  (cytosol)
   Genes: 1005423.3.2420_56.peg or 1005423.3.2421_56.peg

81. Eltrombopag Glucuronide (M2) beta-glucuronidase
   Eltrombopag Glucuronide (M2) + Water => Eltrombopag + D-glucuronate + proton  (cytosol)
   Genes: 1005423.3.2420_56.peg or 1005423.3.2421_56.peg

82. Eltrombopag M4 (Glucuronide Conjugate) beta-glucuronidase
   Eltrombopag M4 (Glucuronide Conjugate) + Water => D-glucuronate + proton + Sb_Y (Intermediate Of M4)  (cytosol)
   Genes: 1005423.3.2420_56.peg or 1005423.3.2421_56.peg

83. Estradiol-17-glucuronide beta-glucuronidase
   17beta-estradiol 3-glucosiduronic acid + Water => Estradiol c + D-glucuronate + proton  (cytosol)
   Genes: 1005423.3.2420_56.peg or 1005423.3.2421_56.peg

84. Estriol-16-glucuronide beta-glucuronidase
   16-Glucuronide-estriol + Water => Estriol c + D-glucuronate + proton  (cytosol)
   Genes: 1005423.3.2420_56.peg or 1005423.3.2421_56.peg

85. Estrone-3-glucuronide beta-glucuronidase
   estrone 3-glucosiduronic acid + Water => Estrone cytosol + D-glucuronate + proton  (cytosol)
   Genes: 1005423.3.2420_56.peg or 1005423.3.2421_56.peg

86. Ezetimibe Glucuronide beta-glucuronidase
   Ezetimibe Glucuronide + Water => Ezetimibe + D-glucuronate  (cytosol)
   Genes: 1005423.3.2420_56.peg or 1005423.3.2421_56.peg

87. Cytosine Deaminase (5-Fluorocytosine)
   5-Fluorocytosine + Water + proton => 5-Fluorouracil + Ammonium  (cytosol)
   Genes: 1005423.3.658.peg

88. Cytosine Deaminase (5-Fluorocytosine), periplasmatic
   5-Fluorocytosine + Water + proton => 5-Fluorouracil + Ammonium  (periplasm)

89. fluvstatin-glucuronide beta-glucuronidase
   fluvstatin-glucuronide + Water => fluvastatin + D-glucuronate  (cytosol)
   Genes: 1005423.3.2420_56.peg or 1005423.3.2421_56.peg

90. des-isopropyl-dihydro-fluvastatin-tetranor-glucuronide beta-glucuronidase
   des-isopropyl-dihydro-fluvastatin-tetranor-glucuronide + Water => des-isopropyl-dihydro-fluvastatin-tetranor + D-glucuronate  (cytosol)
   Genes: 1005423.3.2420_56.peg or 1005423.3.2421_56.peg

91. Galantamine Glucuronide beta-glucuronidase
   Galantamine Glucuronide + Water => D-glucuronate + Galantamine  (cytosol)
   Genes: 1005423.3.2420_56.peg or 1005423.3.2421_56.peg

92. Gemfibrozil 1-O-Beta-Glucuronide beta-glucuronidase
   Gemfibrozil 1-O-Beta-Glucuronide + Water => D-glucuronate + Gemfibrozil + proton  (cytosol)
   Genes: 1005423.3.2420_56.peg or 1005423.3.2421_56.peg

93. M3 Glucuronide beta-glucuronidase
   M3 Glucuronide + Water => D-glucuronate + Gemfibrozil M3 (Benzoic Acid Metabolite) + proton  (cytosol)
   Genes: 1005423.3.2420_56.peg or 1005423.3.2421_56.peg

94. M2 Glucuronide beta-glucuronidase
   M2 Glucuronide + Water => D-glucuronate + Gemfibrozil M2 (Benzyl Alcohol Metabolite) + proton  (cytosol)
   Genes: 1005423.3.2420_56.peg or 1005423.3.2421_56.peg